One subsystem of 85963.7 (emmamglass/PATHGENN), a genome-scale metabolic model of Helicobacter pylori J99: 4 reactions and 3 genes.
The model file names no subsystems; reactions are grouped by the subsystem or pathway that their identifiers have in BiGG, VMH, KEGG or MetaCyc, so a group may be only a fragment of its pathway.
The model names genes by KEGG entries, such as deo:CAY53_10930. These are probably homologs, not this organism's own genes.

1. UDP glucuronic epimerase, EC 5.1.3.6
   UDPglucuronate <-> UDPgalacturonate  (cytosol)
   Genes: deo:CAY53_10930

2. beta-D-Glucose 1-phosphate 1,6-phosphomutase, EC 5.4.2.6
   beta-D-Glucose 1-phosphate <-> beta-D-Glucose 6-phosphate  (cytosol)
   Genes: dds:Ddes_2045

3. Maltose-6'-phosphate 6-phosphoglucohydrolase, EC 3.2.1.122
   maltose-6-phosphate + H2O <-> ALPHA-D-GLUCOSE + 6-O-phosphonato-alpha-D-glucopyranose  (cytosol)
   Genes: elp:P12B_c3817

4. Alpha,Alpha-Trehalose-6-Phosphate Phosphoglucohydrolase, EC 3.2.1.122
   Trehalose 6-phosphate + H2O <-> ALPHA-D-GLUCOSE + 6-O-phosphonato-alpha-D-glucopyranose  (cytosol)
   Genes: elp:P12B_c3817

Genes: deo:CAY53_10930, dds:Ddes_2045, elp:P12B_c3817

Subsystem: Starch and sucrose metabolism